Microbial metabolism in diverse environments - Rhododendron vialii (part 1 of 2)
KEGG pathway rvl01120
Organism: Rhododendron vialii (Eukaryotes > Plants > Eudicots > Heath family)
The steps and any description are KEGG's general ones. This genome's genes are matched to them by orthology.
Class: Pathway map

## Reductive pentose phosphate cycle (Calvin cycle) (module M00165, complete in this genome)
1. CO2 + D-Ribulose 1,5-bisphosphate <=> 3-Phospho-D-glycerate. D-Ribulose 1,5-bisphosphate + CO2 + H2O <=> 2 3-Phospho-D-glycerate (R00024, EC 4.1.1.39). Catalysed by ribulose-bisphosphate carboxylase large chain: 131321210; ribulose-bisphosphate carboxylase small chain: 131304637, 131310802, 131320903.
2. 3-Phospho-D-glycerate <=> 3-Phospho-D-glyceroyl phosphate. ATP + 3-Phospho-D-glycerate <=> ADP + 3-Phospho-D-glyceroyl phosphate (R01512, EC 2.7.2.3). Catalysed by phosphoglycerate kinase: 131304831, 131321006, 131321828, 131326184.
3. 3-Phospho-D-glyceroyl phosphate <=> D-Glyceraldehyde 3-phosphate. D-Glyceraldehyde 3-phosphate + Orthophosphate + NAD+ <=> 3-Phospho-D-glyceroyl phosphate + NADH + H+ (R01061, EC 1.2.1.12). Catalysed by glyceraldehyde 3-phosphate dehydrogenase (phosphorylating): 131304411, 131309980, 131311100, 131311109, 131311308, 131329456. Alternatively: D-Glyceraldehyde 3-phosphate + Orthophosphate + NADP+ <=> 3-Phospho-D-glyceroyl phosphate + NADPH + H+ (R01063, EC 1.2.1.13). Catalysed by glyceraldehyde-3-phosphate dehydrogenase (NADP+) (phosphorylating): 131311878, 131330807, 131333620.
4. D-Glyceraldehyde 3-phosphate <=> Glycerone phosphate (R01015, EC 5.3.1.1). Catalysed by triosephosphate isomerase (TIM): 131308033, 131314727, 131320966, 131325095.
5. D-Glyceraldehyde 3-phosphate + Glycerone phosphate <=> D-Fructose 1,6-bisphosphate. D-Fructose 1,6-bisphosphate <=> Glycerone phosphate + D-Glyceraldehyde 3-phosphate (R01068, EC 4.1.2.13). Catalysed by fructose-bisphosphate aldolase, class I: 131308004, 131311952, 131311953, 131321903, 131324662.
6. D-Fructose 1,6-bisphosphate <=> D-Fructose 6-phosphate. D-Fructose 1,6-bisphosphate + H2O <=> D-Fructose 6-phosphate + Orthophosphate (R00762, EC 3.1.3.11). Catalysed by fructose-1,6-bisphosphatase I: 131308551, 131308570, 131308845, 131324807, 131326594.
7. D-Fructose 6-phosphate + D-Glyceraldehyde 3-phosphate <=> D-Erythrose 4-phosphate + D-Xylulose 5-phosphate (R01067, EC 2.2.1.1). Catalysed by transketolase: 131318863, 131334412.
8. D-Erythrose 4-phosphate + Glycerone phosphate <=> Sedoheptulose 1,7-bisphosphate. Sedoheptulose 1,7-bisphosphate <=> Glycerone phosphate + D-Erythrose 4-phosphate (R01829, EC 4.1.2.13). Catalysed by fructose-bisphosphate aldolase, class I: 131308004, 131311952, 131311953, 131321903, 131324662.
9. From the product of step 7: D-Erythrose 4-phosphate + D-Fructose 6-phosphate <=> Sedoheptulose 7-phosphate + D-Glyceraldehyde 3-phosphate. Sedoheptulose 7-phosphate + D-Glyceraldehyde 3-phosphate <=> D-Erythrose 4-phosphate + D-Fructose 6-phosphate (R08575, EC 2.2.1.2). Catalysed by transaldolase: 131311896, 131331975.
10. From the product of step 8: Sedoheptulose 1,7-bisphosphate <=> Sedoheptulose 7-phosphate. Sedoheptulose 1,7-bisphosphate + H2O <=> Sedoheptulose 7-phosphate + Orthophosphate (R01845, EC 3.1.3.37). Catalysed by sedoheptulose-bisphosphatase: 131300163.
11. Sedoheptulose 7-phosphate + D-Glyceraldehyde 3-phosphate <=> D-Ribose 5-phosphate + D-Xylulose 5-phosphate (R01641, EC 2.2.1.1). Catalysed by transketolase: 131318863, 131334412.
12. D-Ribose 5-phosphate <=> D-Ribulose 5-phosphate (R01056, EC 5.3.1.6). Catalysed by ribose 5-phosphate isomerase A: 131302064, 131325270.
13. From the product of step 11: D-Xylulose 5-phosphate <=> D-Ribulose 5-phosphate. D-Ribulose 5-phosphate <=> D-Xylulose 5-phosphate (R01529, EC 5.1.3.1). Catalysed by ribulose-phosphate 3-epimerase: 131304297, 131336509.
14. D-Ribulose 5-phosphate <=> D-Ribulose 1,5-bisphosphate. ATP + D-Ribulose 5-phosphate <=> ADP + D-Ribulose 1,5-bisphosphate (R01523, EC 2.7.1.19). Catalysed by phosphoribulokinase: 131333816.

## Pentose phosphate pathway (Pentose phosphate cycle) (module M00004, complete in this genome)
1. beta-D-Glucose 6-phosphate <=> D-Glucono-1,5-lactone 6-phosphate. beta-D-Glucose 6-phosphate + NADP+ <=> D-Glucono-1,5-lactone 6-phosphate + NADPH + H+ (R02736, EC 1.1.1.363, 1.1.1.49). Catalysed by glucose-6-phosphate 1-dehydrogenase: 131304885, 131307844, 131310964, 131328809. Alternatively: beta-D-Glucose 6-phosphate + NAD+ <=> D-Glucono-1,5-lactone 6-phosphate + NADH + H+ (R10907, EC 1.1.1.363). Catalysed by glucose-6-phosphate 1-dehydrogenase: 131304885, 131307844, 131310964, 131328809.
2. D-Glucono-1,5-lactone 6-phosphate <=> 6-Phospho-D-gluconate. D-Glucono-1,5-lactone 6-phosphate + H2O <=> 6-Phospho-D-gluconate (R02035, EC 3.1.1.31). Catalysed by 6-phosphogluconolactonase: 131300472, 131301044, 131310557, 131315603, 131315616, 131319850, 131319851, 131326059.
3. 6-Phospho-D-gluconate <=> D-Ribulose 5-phosphate. 6-Phospho-D-gluconate + NADP+ <=> D-Ribulose 5-phosphate + CO2 + NADPH + H+ (R01528, EC 1.1.1.44). Catalysed by 6-phosphogluconate dehydrogenase: 131301373, 131315562. Alternatively: 6-Phospho-D-gluconate + NAD+ <=> D-Ribulose 5-phosphate + CO2 + NADH + H+ (R10221, EC 1.1.1.343). Catalysed by 6-phosphogluconate dehydrogenase: 131301373, 131315562.
4. D-Ribulose 5-phosphate <=> D-Xylulose 5-phosphate. Reaction R01529 (131304297, 131336509), as in step 13 of module M00165.
5. From the product of step 3: D-Ribulose 5-phosphate <=> D-Ribose 5-phosphate. Reaction R01056 (131302064, 131325270), as in step 12 of module M00165.
6. D-Ribose 5-phosphate + D-Xylulose 5-phosphate <=> Sedoheptulose 7-phosphate + D-Glyceraldehyde 3-phosphate. Reaction R01641 (131318863, 131334412), as in step 11 of module M00165.
7. Sedoheptulose 7-phosphate + D-Glyceraldehyde 3-phosphate <=> D-Erythrose 4-phosphate + D-Fructose 6-phosphate. Reaction R08575 (131311896, 131331975), as in step 9 of module M00165.
8. D-Erythrose 4-phosphate + D-Xylulose 5-phosphate <=> D-Fructose 6-phosphate + D-Glyceraldehyde 3-phosphate. Reaction R01067 (131318863, 131334412), as in step 7 of module M00165.
9. D-Fructose 6-phosphate <=> alpha-D-Glucose 6-phosphate. alpha-D-Glucose 6-phosphate <=> D-Fructose 6-phosphate (R13199, EC 5.3.1.9). Catalysed by glucose-6-phosphate isomerase: 131331049, 131331388.
10. alpha-D-Glucose 6-phosphate <=> beta-D-Glucose 6-phosphate (R02739, EC 5.1.3.15, 5.3.1.9). Catalysed by glucose-6-phosphate 1-epimerase: 131311536, 131312046, 131315799, 131315972, 131332483, 131334602; glucose-6-phosphate isomerase: 131331049, 131331388.

## C4-dicarboxylic acid cycle, NAD - malic enzyme type (module M00171, complete in this genome)
1. Phosphoenolpyruvate <=> Oxaloacetate. Orthophosphate + Oxaloacetate <=> H2O + Phosphoenolpyruvate + CO2 (R00345, EC 4.1.1.31). Catalysed by phosphoenolpyruvate carboxylase: 131300866, 131321745, 131323397, 131331530.
2. Oxaloacetate <=> L-Aspartate. L-Aspartate + 2-Oxoglutarate <=> Oxaloacetate + L-Glutamate (R00355, EC 2.6.1.1). Catalysed by aspartate aminotransferase, cytoplasmic: 131315564; aspartate aminotransferase, mitochondrial: 131330056.
3. L-Aspartate <=> Oxaloacetate. Reaction R00355 (131315564, 131330056), as in step 2 of module M00171.
4. Oxaloacetate <=> (S)-Malate. (S)-Malate + NAD+ <=> Oxaloacetate + NADH + H+ (R00342, EC 1.1.1.37). Catalysed by malate dehydrogenase: 131315513, 131331767, 131331768; malate dehydrogenase: 131304207, 131307258, 131323386, 131325985, 131331547.
5. (S)-Malate <=> Pyruvate. (S)-Malate + NAD+ <=> Pyruvate + CO2 + NADH + H+ (R00214, EC 1.1.1.39). Catalysed by malate dehydrogenase (decarboxylating): 131332264, 131333297.
6. Pyruvate <=> L-Alanine. L-Alanine + 2-Oxoglutarate <=> Pyruvate + L-Glutamate (R00258, EC 2.6.1.2). Catalysed by alanine transaminase: 131335541; glutamate--glyoxylate aminotransferase: 131310195.
7. L-Alanine <=> Pyruvate. Reaction R00258 (131335541, 131310195), as in step 6 of module M00171.
8. Pyruvate <=> Phosphoenolpyruvate. ATP + Pyruvate + Orthophosphate <=> AMP + Phosphoenolpyruvate + Diphosphate (R00206, EC 2.7.9.1). Catalysed by pyruvate, orthophosphate dikinase: 131313533, 131322650.

## C4-dicarboxylic acid cycle, NADP - malic enzyme type (module M00172, complete in this genome)
1. Phosphoenolpyruvate <=> Oxaloacetate. Reaction R00345 (131300866, 131321745, 131323397, 131331530), as in step 1 of module M00171.
2. Oxaloacetate <=> (S)-Malate. (S)-Malate + NADP+ <=> Oxaloacetate + NADPH + H+ (R00343, EC 1.1.1.82). Catalysed by malate dehydrogenase (NADP+): 131318959.
3. (S)-Malate <=> Pyruvate + CO2. (S)-Malate + NADP+ <=> Pyruvate + CO2 + NADPH + H+ (R00216, EC 1.1.1.40). Catalysed by malate dehydrogenase (oxaloacetate-decarboxylating)(NADP+): 131309878, 131320128, 131325467, 131333219.
4. Pyruvate <=> Phosphoenolpyruvate. Reaction R00206 (131313533, 131322650), as in step 8 of module M00171.

## Assimilatory nitrate reduction, nitrate => ammonia (module M00531, complete in this genome)
1. Nitrate <=> Nitrite. Nitrite + NAD+ + H2O <=> Nitrate + NADH + H+ (R00794, EC 1.7.1.1, 1.7.1.2). Catalysed by nitrate reductase (NAD(P)H): 131329574. Alternatively: Nitrite + NADP+ + H2O <=> Nitrate + NADPH + H+ (R00796, EC 1.7.1.2, 1.7.1.3). Catalysed by nitrate reductase (NAD(P)H): 131329574.
2. Nitrite <=> Ammonia. Ammonia + 2 H2O + 6 Oxidized ferredoxin <=> Nitrite + 6 Reduced ferredoxin + 6 H+ (R00790, EC 1.7.7.1). Catalysed by ferredoxin-nitrite reductase: 131307784.

## Further reactions
- Acetyl-CoA <=> Malonyl-CoA. ATP + Acetyl-CoA + HCO3- <=> ADP + Orthophosphate + Malonyl-CoA (R00742, EC 6.4.1.2). Catalysed by acetyl-CoA carboxylase, biotin carboxylase subunit: 131318551; acetyl-CoA carboxylase carboxyl transferase subunit alpha: 131324812, 131325958; acetyl-CoA carboxylase biotin carboxyl carrier protein: 131299197, 131310949; acetyl-CoA carboxylase / biotin carboxylase 1: 131334042.
- 3-Hydroxypropionyl-CoA <=> Propenoyl-CoA. 3-Hydroxypropionyl-CoA <=> Propenoyl-CoA + H2O (R03045, EC 4.2.1.17). Catalysed by enoyl-CoA hydratase: 131322558.
- Succinate <=> Fumarate. Quinone + Succinate <=> Hydroquinone + Fumarate (R02164, EC 1.3.5.1). Catalysed by succinate dehydrogenase (ubiquinone) flavoprotein subunit: 131336714; succinate dehydrogenase (ubiquinone) iron-sulfur subunit: 131299014, 131302458.
- Fumarate <=> (S)-Malate. (S)-Malate <=> Fumarate + H2O (R01082, EC 4.2.1.2). Catalysed by fumarate hydratase, class II: 131315045, 131330670, 131330709, 131332305.
- Succinate semialdehyde <=> 4-Hydroxybutanoic acid. 4-Hydroxybutanoic acid + NADP+ <=> Succinate semialdehyde + H+ + NADPH (R09281, EC 1.1.1.-). Catalysed by glyoxylate/succinic semialdehyde reductase: 131309653, 131310754, 131319293.
- Crotonoyl-CoA <=> (S)-3-Hydroxybutanoyl-CoA. (S)-3-Hydroxybutanoyl-CoA <=> Crotonoyl-CoA + H2O (R03026, EC 4.2.1.17). Catalysed by enoyl-CoA hydratase: 131322558.
- Acetoacetyl-CoA <=> Acetyl-CoA. 2 Acetyl-CoA <=> CoA + Acetoacetyl-CoA (R00238, EC 2.3.1.9). Catalysed by acetyl-CoA C-acetyltransferase: 131315183, 131323429, 131330398.
- 2-Oxoglutarate <=> Isocitrate. Isocitrate + NADP+ <=> 2-Oxoglutarate + CO2 + NADPH + H+ (R00267, EC 1.1.1.42). Catalysed by isocitrate dehydrogenase: 131298319, 131298858, 131302691.
- Isocitrate <=> cis-Aconitate. Isocitrate <=> cis-Aconitate + H2O (R01900, EC 4.2.1.3). Catalysed by aconitate hydratase: 131322390, 131330488, 131330647.
- cis-Aconitate <=> Citrate. Citrate <=> cis-Aconitate + H2O (R01325, EC 4.2.1.3). Catalysed by aconitate hydratase: 131322390, 131330488, 131330647.
- Citrate <=> Acetyl-CoA. ATP + Citrate + CoA <=> ADP + Orthophosphate + Acetyl-CoA + Oxaloacetate (R00352, EC 2.3.3.8). Catalysed by ATP citrate (pro-S)-lyase: 131308685, 131310236, 131310825, 131315920, 131321821.
- Oxaloacetate + Acetyl-CoA <=> Citrate. Citrate + CoA <=> Acetyl-CoA + H2O + Oxaloacetate (R00351, EC 2.3.3.1). Catalysed by citrate synthase: 131329945, 131334251.
- Isocitrate <=> Oxalosuccinate. Isocitrate + NADP+ <=> Oxalosuccinate + NADPH + H+ (R01899, EC 1.1.1.42). Catalysed by isocitrate dehydrogenase: 131298319, 131298858, 131302691.
- Oxalosuccinate <=> 2-Oxoglutarate. Oxalosuccinate <=> 2-Oxoglutarate + CO2 (R00268, EC 1.1.1.42). Catalysed by isocitrate dehydrogenase: 131298319, 131298858, 131302691.
- 2-Oxoglutarate <=> L-Glutamate. L-Glutamate + NADP+ + H2O <=> 2-Oxoglutarate + Ammonia + NADPH + H+ (R00248, EC 1.4.1.3, 1.4.1.4). Catalysed by glutamate dehydrogenase (NAD(P)+): 131301400, 131324423; glutamate dehydrogenase (NADP+): 131299240.
- Delta1-Piperideine-2-carboxylate <=> L-Pipecolate. L-Pipecolate + NADP+ <=> Delta1-Piperideine-2-carboxylate + NADPH + H+ (R02203, EC 1.5.1.1). Catalysed by 1-piperideine-2-carboxylate/1-pyrroline-2-carboxylate reductase [NAD(P)H]: 131319670.
- 2-Oxoadipate <=> (R)-2-Hydroxyglutarate. 2-Oxoadipate + Oxygen <=> (R)-2-Hydroxyglutarate + CO2 (R13011, EC 1.13.11.93). Catalysed by 2-oxoadipate dioxygenase/decarboxylase: 131310402.
- Glycine <=> L-Serine. 5,10-Methylenetetrahydrofolate + Glycine + H2O <=> Tetrahydrofolate + L-Serine (R00945, EC 2.1.2.1). Catalysed by glycine hydroxymethyltransferase: 131306733, 131308780, 131316115, 131326301, 131331908, 131331991, 131335636.
- L-Serine <=> Hydroxypyruvate. L-Serine + Glyoxylate <=> Hydroxypyruvate + Glycine (R00588, EC 2.6.1.45). Catalysed by alanine-glyoxylate transaminase / serine-glyoxylate transaminase / serine-pyruvate transaminase: 131314517.
- Hydroxypyruvate <=> D-Glycerate. D-Glycerate + NAD+ <=> Hydroxypyruvate + NADH + H+ (R01388, EC 1.1.1.29, 1.1.1.81). Catalysed by glycerate dehydrogenase: 131326686; glyoxylate/hydroxypyruvate reductase: 131317899, 131317900, 131323122, 131334904.
- 2-Phospho-D-glycerate <=> Phosphoenolpyruvate. 2-Phospho-D-glycerate <=> Phosphoenolpyruvate + H2O (R00658, EC 4.2.1.11). Catalysed by enolase 1/2/3: 131307383, 131314369, 131318394, 131319121.
- 5-Carboxy-2-pentenoyl-CoA <=> (3S)-3-Hydroxyadipyl-CoA. 5-Carboxy-2-pentenoyl-CoA + H2O <=> (3S)-3-Hydroxyadipyl-CoA (R06942, EC 4.2.1.17). Catalysed by enoyl-CoA hydratase: 131322558.
- (3S)-3-Hydroxyadipyl-CoA <=> 3-Oxoadipyl-CoA. (3S)-3-Hydroxyadipyl-CoA + NAD+ <=> 3-Oxoadipyl-CoA + NADH + H+ (R06941, EC 1.1.1.157). Catalysed by 3-hydroxybutyryl-CoA dehydrogenase: 131331585.
- Acetate <=> Acetyl-CoA. ATP + Acetate + CoA <=> AMP + Diphosphate + Acetyl-CoA (R00235, EC 6.2.1.1). Catalysed by acetyl-CoA synthetase: 131298410; acetate/butyrate---CoA ligase: 131315800, 131324602.
- Formate + Tetrahydrofolate <=> 10-Formyltetrahydrofolate. Tetrahydrofolate + Formate + ATP <=> ADP + Orthophosphate + 10-Formyltetrahydrofolate (R00943, EC 6.3.4.3). Catalysed by formate--tetrahydrofolate ligase: 131336164.
- 10-Formyltetrahydrofolate <=> 5,10-Methenyltetrahydrofolate. 5,10-Methenyltetrahydrofolate + H2O <=> 10-Formyltetrahydrofolate + H+ (R01655, EC 3.5.4.9). Catalysed by methylenetetrahydrofolate dehydrogenase (NADP+) / methenyltetrahydrofolate cyclohydrolase: 131298354, 131301782, 131318027, 131336222.
- 5,10-Methenyltetrahydrofolate <=> 5,10-Methylenetetrahydrofolate. 5,10-Methylenetetrahydrofolate + NADP+ <=> 5,10-Methenyltetrahydrofolate + NADPH (R01220, EC 1.5.1.5). Catalysed by methylenetetrahydrofolate dehydrogenase (NADP+) / methenyltetrahydrofolate cyclohydrolase: 131298354, 131301782, 131318027, 131336222.
- 5,10-Methylenetetrahydrofolate <=> 5-Methyltetrahydrofolate. 5-Methyltetrahydrofolate + NAD+ <=> 5,10-Methylenetetrahydrofolate + NADH + H+ (R07168, EC 1.5.1.54). Catalysed by methylenetetrahydrofolate reductase (NADH): 131301783.
- (2R)-3-Sulfolactate <=> 3-Sulfopyruvate. (2R)-3-Sulfolactate + NAD+ <=> 3-Sulfopyruvate + NADH + H+ (R07136, EC 1.1.1.37). Catalysed by malate dehydrogenase: 131315513, 131331767, 131331768; malate dehydrogenase: 131304207, 131307258, 131323386, 131325985, 131331547.
- L-Aspartate <=> 4-Phospho-L-aspartate. ATP + L-Aspartate <=> ADP + 4-Phospho-L-aspartate (R00480, EC 2.7.2.4). Catalysed by aspartate kinase: 131298445, 131311406; bifunctional aspartokinase / homoserine dehydrogenase 1: 131320895, 131326290.
- 4-Phospho-L-aspartate <=> L-Aspartate 4-semialdehyde. L-Aspartate 4-semialdehyde + Orthophosphate + NADP+ <=> 4-Phospho-L-aspartate + NADPH + H+ (R02291, EC 1.2.1.11). Catalysed by aspartate-semialdehyde dehydrogenase: 131301731.
- 3-Oxopropanoate <=> Acetyl-CoA. 3-Oxopropanoate + CoA + NAD+ <=> Acetyl-CoA + CO2 + NADH + H+ (R00705, EC 1.2.1.18, 1.2.1.27). Catalysed by malonate-semialdehyde dehydrogenase (acetylating) / methylmalonate-semialdehyde dehydrogenase: 131304749, 131307771, 131308067, 131325657.
- 3-Oxopropanoate <=> Acetyl-CoA. 3-Oxopropanoate + CoA + NADP+ <=> Acetyl-CoA + CO2 + NADPH + H+ (R00706, EC 1.2.1.18). Catalysed by malonate-semialdehyde dehydrogenase (acetylating) / methylmalonate-semialdehyde dehydrogenase: 131304749, 131307771, 131308067, 131325657.
- D-Fructose 6-phosphate <=> D-Fructose 1,6-bisphosphate. ATP + D-Fructose 6-phosphate <=> ADP + D-Fructose 1,6-bisphosphate (R00756, EC 2.7.1.11). Catalysed by 6-phosphofructokinase 1: 131298246, 131302390, 131316919, 131320108, 131320724, 131333211.
- Oxaloacetate <=> Phosphoenolpyruvate. ATP + Oxaloacetate <=> ADP + Phosphoenolpyruvate + CO2 (R00341, EC 4.1.1.49). Catalysed by phosphoenolpyruvate carboxykinase (ATP): 131303338, 131329042.
- Sulfate <=> Adenylyl sulfate. ATP + Sulfate <=> Diphosphate + Adenylyl sulfate (R00529, EC 2.7.7.4). Catalysed by 3'-phosphoadenosine 5'-phosphosulfate synthase: 131316783, 131324230, 131329447.
- Adenylyl sulfate <=> 3'-Phosphoadenylyl sulfate. ATP + Adenylyl sulfate <=> ADP + 3'-Phosphoadenylyl sulfate (R00509, EC 2.7.1.25). Catalysed by adenylylsulfate kinase: 131298002, 131318814; 3'-phosphoadenosine 5'-phosphosulfate synthase: 131316783, 131324230, 131329447.
- Sulfite <=> Hydrogen sulfide. Hydrogen sulfide + 6 Oxidized ferredoxin + 3 H2O <=> Sulfite + 6 Reduced ferredoxin + 6 H+ (R00859, EC 1.8.7.1). Catalysed by sulfite reductase (ferredoxin): 131314577.
- Acetaldehyde <=> Acetate. Acetaldehyde + NAD+ + H2O <=> Acetate + NADH + H+ (R00710, EC 1.2.1.3). Catalysed by aldehyde dehydrogenase (NAD+): 131298120, 131298406, 131303574, 131307290, 131310286, 131314598, 131324628; aldehyde dehydrogenase family 7 member A1: 131311412.
- Glycolate <=> Glyoxylate. Glycolate + NADP+ <=> Glyoxylate + NADPH + H+ (R00465, EC 1.1.1.79). Catalysed by glyoxylate/hydroxypyruvate reductase: 131317899, 131317900, 131323122, 131334904; glyoxylate/succinic semialdehyde reductase: 131309653, 131310754, 131319293.
- Glycolate <=> Glyoxylate. Glycolate + Oxygen <=> Glyoxylate + Hydrogen peroxide (R00475, EC 1.1.3.15). Catalysed by (S)-2-hydroxy-acid oxidase: 131297946, 131313754, 131323479.
- Glycolate <=> Glyoxylate. Glycolate + NAD+ <=> Glyoxylate + NADH + H+ (R00717, EC 1.1.1.29). Catalysed by glycerate dehydrogenase: 131326686.
- 3-Hydroxypropanoate <=> 3-Oxopropanoate. 3-Hydroxypropanoate + NAD+ <=> 3-Oxopropanoate + NADH + H+ (R01608, EC 1.1.1.59). Catalysed by 3-hydroxyisobutyrate/3-hydroxypropionate dehydrogenase: 131312948.
- Succinate <=> Succinyl-CoA. ITP + Succinate + CoA <=> IDP + Orthophosphate + Succinyl-CoA (R00727, EC 6.2.1.4). Catalysed by succinyl-CoA synthetase alpha subunit: 131300590; succinyl-CoA synthetase beta subunit: 131313628.
- Fumarate + Acetoacetate <=> 4-Fumarylacetoacetate. Acetoacetate + Fumarate <=> 4-Fumarylacetoacetate + H2O (R01364, EC 3.7.1.2). Catalysed by fumarylacetoacetase: 131312669.
- (S)-Malate <=> Glyoxylate. (S)-Malate + CoA <=> Acetyl-CoA + H2O + Glyoxylate (R00472, EC 2.3.3.9). Catalysed by malate synthase: 131310935.
- Pyruvate <=> Phosphoenolpyruvate. ATP + Pyruvate <=> ADP + Phosphoenolpyruvate (R00200, EC 2.7.1.40). Catalysed by pyruvate kinase: 131300660, 131300998, 131307820, 131314662, 131314997, 131316807, 131318414, 131319445, 131319707, 131321325, 131324405, 131324668, 131333683.
- Pyruvate <=> Acetyl-CoA. Pyruvate + CoA + NAD+ <=> Acetyl-CoA + CO2 + NADH + H+ (R00209, EC 1.2.1.104). Catalysed by pyruvate dehydrogenase E1 component subunit alpha: 131307660, 131310129, 131310329, 131316028; pyruvate dehydrogenase E1 component subunit beta: 131311997, 131312290, 131335227; dihydrolipoyl dehydrogenase: 131316395, 131322272, 131325634; pyruvate dehydrogenase E2 component (dihydrolipoyllysine-residue acetyltransferase): 131301714, 131307444, 131319472, 131335638.
- (S)-3-Hydroxybutanoyl-CoA <=> Acetoacetyl-CoA. (S)-3-Hydroxybutanoyl-CoA + NADP+ <=> Acetoacetyl-CoA + NADPH + H+ (R01976, EC 1.1.1.157). Catalysed by 3-hydroxybutyryl-CoA dehydrogenase: 131331585.
- L-Glutamate <=> L-Glutamine. 2 L-Glutamate + 2 Oxidized ferredoxin <=> L-Glutamine + 2-Oxoglutarate + 2 Reduced ferredoxin + 2 H+ (R00021, EC 1.4.7.1). Catalysed by glutamate synthase (ferredoxin): 131319555.
- L-Glutamate <=> L-Glutamine. 2 L-Glutamate + NAD+ <=> L-Glutamine + 2-Oxoglutarate + NADH + H+ (R00093, EC 1.4.1.14). Catalysed by glutamate synthase (NADH): 131301738, 131319786, 131319792.
- L-Glutamate <=> 2-Oxoglutarate. L-Glutamate + NAD+ + H2O <=> 2-Oxoglutarate + Ammonia + NADH + H+ (R00243, EC 1.4.1.3). Catalysed by glutamate dehydrogenase (NAD(P)+): 131301400, 131324423.
- 2-Oxoglutarate <=> Succinyl-CoA. 2-Oxoglutarate + CoA + NAD+ <=> Succinyl-CoA + CO2 + NADH + H+ (R08549, EC 1.2.1.105). Catalysed by 2-oxoglutarate dehydrogenase E1 component: 131300011, 131302044, 131319128; dihydrolipoyl dehydrogenase: 131316395, 131322272, 131325634; 2-oxoglutarate dehydrogenase E2 component (dihydrolipoamide succinyltransferase): 131323290, 131330507.
- L-Glutamate <=> 4-Aminobutanoate. L-Glutamate <=> 4-Aminobutanoate + CO2 (R00261, EC 4.1.1.15). Catalysed by glutamate decarboxylase: 131301354, 131302688.
- 4-Aminobutanoate <=> Succinate semialdehyde. 4-Aminobutanoate + Pyruvate <=> Succinate semialdehyde + L-Alanine (R10178, EC 2.6.1.96). Catalysed by 4-aminobutyrate---pyruvate transaminase: 131324384.
